C_beijerinckii_13821 (DriesClose/Validation-PaRMMoSaHN): PWY-8427
Organism: an organism or community that the file does not name
25 reactions and 4 genes.

1. (3R)-3-Hydroxybutanoyl-[acyl-carrier-protein] hydro-lyase (rxn05329_c0), EC 4.2.1.59, 4.2.1.58, 4.2.1.60, 4.2.1.61
   (R)-3-Hydroxybutanoyl-[acyl-carrier protein] -> H2O + But-2-enoyl-[acyl-carrier protein]  (cytosol)
   Genes: EGBHEG_18905

2. 3-hydroxyacyl-[acyl-carrier-protein] dehydratase (n-C4:0) (rxn07981_c0), EC 4.2.1.59, 4.2.1.58, 4.2.1.60, 4.2.1.61
   (R)-3-Hydroxyacyl-[acyl-carrier protein] <-> H2O + But-2-enoyl-[acyl-carrier protein]  (cytosol)
   Genes: EGBHEG_18905

3. (3R)-3-Hydroxybutanoyl-[acyl-carrier-protein] hydro-lyase (rxn05330_c0), EC 2.3.1.86
   D-3-Hydroxyhexanoyl-[acp] <-> H2O + (2E)-Hexenoyl-[acp]  (cytosol)
   Genes: EGBHEG_01720 or EGBHEG_18905

4. (3R)-3-Hydroxypalmitoyl-[acyl-carrier-protein] hydro-lyase (rxn05332_c0), EC 2.3.1.86
   R-3-hydroxypalmitoyl-acyl-carrierprotein- <-> H2O + (2E)-Hexadecenoyl-[acp]  (cytosol)
   Genes: EGBHEG_01720 or EGBHEG_18905

5. (3R)-3-Hydroxybutanoyl-[acyl-carrier-protein] hydro-lyase (rxn05334_c0), EC 2.3.1.86
   (R)-3-Hydroxyoctanoyl-[acyl-carrier protein] -> H2O + (2E)-Octenoyl-[acp]  (cytosol)
   Genes: EGBHEG_01720 or EGBHEG_18905

6. (3R)-3-Hydroxypalmitoyl-[acyl-carrier-protein] hydro-lyase (rxn05335_c0), EC 2.3.1.86
   HMA <-> H2O + (2E)-Tetradecenoyl-[acp]  (cytosol)
   Genes: EGBHEG_01720 or EGBHEG_18905

7. (3R)-3-Hydroxypalmitoyl-[acyl-carrier-protein]:NADP+ oxidoreductase (rxn05336_c0), EC 2.3.1.86
   NADP + R-3-hydroxypalmitoyl-acyl-carrierprotein- <-> H+ + NADPH + 3-oxohexadecanoyl-acp  (cytosol)
   Genes: EGBHEG_01720 or EGBHEG_12445 or EGBHEG_14800

8. (3R)-3-Hydroxyhexanoyl-[acyl-carrier-protein]:NADP+ oxidoreductase (rxn05337_c0), EC 2.3.1.86
   NADP + D-3-Hydroxyhexanoyl-[acp] <-> H+ + NADPH + 3-Oxohexanoyl-[acp]  (cytosol)
   Genes: EGBHEG_01720 or EGBHEG_12445 or EGBHEG_14800

9. (3R)-3-Hydroxydecanoyl-[acyl-carrier-protein]:NADP+ oxidoreductase (rxn05338_c0), EC 2.3.1.86
   H+ + NADPH + 3-oxodecanoyl-acp -> NADP + (R)-3-Hydroxydecanoyl-[acyl-carrier protein]  (cytosol)
   Genes: EGBHEG_01720 or EGBHEG_12445 or EGBHEG_14800

10. (3R)-3-Hydroxybutanoyl-[acyl-carrier-protein] hydro-lyase (rxn05333_c0), EC 2.3.1.86
   (R)-3-Hydroxydecanoyl-[acyl-carrier protein] <-> H2O + (2E)-Decenoyl-[acp]  (cytosol)
   Genes: EGBHEG_01720 or EGBHEG_18905

11. (3R)-3-Hydroxybutanoyl-[acyl-carrier protein]:NADP+ oxidoreductase (rxn05339_c0), EC 2.3.1.86
   NADP + (R)-3-Hydroxybutanoyl-[acyl-carrier protein] <-> H+ + NADPH + Acetoacetyl-ACP  (cytosol)
   Genes: EGBHEG_01720 or EGBHEG_12445 or EGBHEG_14800

12. (3R)-3-Hydroxydodecanoyl-[acyl-carrier-protein]:NADP+ oxidoreductase (rxn05340_c0), EC 2.3.1.86
   NADP + D-3-Hydroxydodecanoyl-[acp] <-> H+ + NADPH + 3-oxododecanoyl-acp  (cytosol)
   Genes: EGBHEG_01720 or EGBHEG_12445 or EGBHEG_14800

13. (3R)-3-Hydroxyoctanoyl-[acyl-carrier-protein]:NADP+ oxidoreductase (rxn05341_c0), EC 2.3.1.86
   NADP + (R)-3-Hydroxyoctanoyl-[acyl-carrier protein] <-> H+ + NADPH + 3-oxooctanoyl-acp  (cytosol)
   Genes: EGBHEG_01720 or EGBHEG_12445 or EGBHEG_14800

14. (3R)-3-Hydroxytetradecanoyl-[acyl-carrier-protein]:NADP+ oxidoreductase (rxn05342_c0), EC 2.3.1.86
   NADP + HMA <-> H+ + NADPH + 3-oxotetradecanoyl-acp  (cytosol)
   Genes: EGBHEG_01720 or EGBHEG_12445 or EGBHEG_14800

15. (3R)-3-Hydroxypalmitoyl-[acyl-carrier protein] hydro-lyase (rxn06698_c0), EC 4.2.1.59, 4.2.1.58, 4.2.1.60, 4.2.1.61
   R-3-hydroxypalmitoyl-acyl-carrierprotein- <-> H2O + 2-Hexadecenoyl-[acyl-carrier protein]  (cytosol)
   Genes: EGBHEG_18905

16. 3-oxoacyl-[acyl-carrier-protein] reductase (n-C12:1) (rxn07987_c0), EC 1.1.1.100
   H+ + NADPH + 3-oxo-cis-dodec-5-enoyl-[acyl-carrier protein] <-> NADP + (R)-3-hydroxy-cis-dodec-5-enoyl-[acyl-carrier protein]  (cytosol)
   Genes: EGBHEG_12445 or EGBHEG_14800

17. 3-hydroxyacyl-[acyl-carrier-protein] dehydratase (n-C12:1) (rxn07976_c0), EC 4.2.1.59, 4.2.1.58, 4.2.1.60, 4.2.1.61
   (R)-3-hydroxy-cis-dodec-5-enoyl-[acyl-carrier protein] -> H2O + trans-3-cis-5-dodecenoyl-[acyl-carrier protein]  (cytosol)
   Genes: EGBHEG_18905

18. 3-oxoacyl-[acyl-carrier-protein] reductase (n-C14:1) (rxn07989_c0), EC 1.1.1.100
   H+ + NADPH + 3-oxo-cis-myristol-7-eoyl-[acyl-carrier protein] <-> NADP + (R)-3-hydroxy-cis-myristol-7-eoyl-[acyl-carrier protein]  (cytosol)
   Genes: EGBHEG_12445 or EGBHEG_14800

19. 3-hydroxyacyl-[acyl-carrier-protein] dehydratase (n-C14:1) (rxn07977_c0), EC 4.2.1.59, 4.2.1.58, 4.2.1.60, 4.2.1.61
   (R)-3-hydroxy-cis-myristol-7-eoyl-[acyl-carrier protein] -> H2O + trans-3-cis-7-myristoleoyl-[acyl-carrier protein]  (cytosol)
   Genes: EGBHEG_18905

20. 3-oxoacyl-[acyl-carrier-protein] reductase (n-C16:1) (rxn07991_c0), EC 1.1.1.100
   H+ + NADPH + 3-oxo-cis-palm-9-eoyl-[acyl-carrier protein] <-> NADP + (R)-3-hydroxy-cis-palm-9-eoyl-[acyl-carrier protein]  (cytosol)
   Genes: EGBHEG_12445 or EGBHEG_14800

21. 3-hydroxyacyl-[acyl-carrier-protein] dehydratase (n-C16:1) (rxn07978_c0), EC 4.2.1.59, 4.2.1.58, 4.2.1.60, 4.2.1.61
   (R)-3-hydroxy-cis-palm-9-eoyl-[acyl-carrier protein] -> H2O + trans-3-cis-9-palmitoleoyl-[acyl-carrier protein]  (cytosol)
   Genes: EGBHEG_18905

22. 3-oxoacyl-[acyl-carrier-protein] reductase (n-C18:0) (rxn07992_c0), EC 1.1.1.100
   H+ + NADPH + 3-Oxooctadecanoyl-[acyl-carrier protein] <-> NADP + R-3-Hydroxyoctadecanoyl-acyl-carrierprotein-  (cytosol)
   Genes: EGBHEG_12445 or EGBHEG_14800

23. 3-hydroxyacyl-[acyl-carrier-protein] dehydratase (n-C18:0) (rxn07979_c0), EC 4.2.1.59, 4.2.1.58, 4.2.1.60, 4.2.1.61
   R-3-Hydroxyoctadecanoyl-acyl-carrierprotein- -> H2O + trans-octadec-2-enoyl-[acyl-carrier protein]  (cytosol)
   Genes: EGBHEG_18905

24. 3-oxoacyl-[acyl-carrier-protein] reductase (n-C18:1) (rxn07993_c0), EC 1.1.1.100
   H+ + NADPH + 3-oxo-cis-vacc-11-enoyl-[acyl-carrier protein] <-> NADP + (R)-3-hydroxy-cis-vacc-11-enoyl-[acyl-carrier protein]  (cytosol)
   Genes: EGBHEG_12445 or EGBHEG_14800

25. 3-hydroxyacyl-[acyl-carrier-protein] dehydratase (n-C18:1) (rxn07980_c0), EC 4.2.1.59, 4.2.1.58, 4.2.1.60, 4.2.1.61
   (R)-3-hydroxy-cis-vacc-11-enoyl-[acyl-carrier protein] -> H2O + trans-3-cis-11-vacceoyl-[acyl-carrier protein]  (cytosol)
   Genes: EGBHEG_18905

Genes: EGBHEG_18905, EGBHEG_01720, EGBHEG_12445, EGBHEG_14800